Bacillus_SEED_model (itsamit/GCM): Retinol metabolism
Organism: Niallia circulans
4 reactions and 4 genes.
The model file names no subsystems; reactions are grouped by the subsystem or pathway that their identifiers have in BiGG, VMH, KEGG or MetaCyc, so a group may be only a fragment of its pathway.

1. Palmitoyl-CoA:retinol O-acyltransferase (rxn01701_c0), EC 2.3.1.76
   Palmitoyl-CoA + Retinol <-> CoA + Retinol palmitate  (cytosol_0)
   Genes: fig|6666666.1052199.peg.3670

2. Acyl-CoA:retinol O-acyltransferase (rxn06160_c0), EC 2.3.1.76
   Retinol + Acyl-CoA <-> CoA + H+ + Retinyl ester  (cytosol_0)
   Genes: fig|6666666.1052199.peg.3670

3. Retinol:NAD+ oxidoreductase (rxn01530_c0), EC 1.1.1.1, 1.1.1.105
   NAD + Retinol <-> NADH + H+ + Retinal  (cytosol_0)
   Genes: fig|6666666.1052199.peg.1842 or fig|6666666.1052199.peg.3109 or fig|6666666.1052199.peg.4486

4. Palmitoyl-CoA:retinol O-acyltransferase (rxn11892_c0), EC 2.3.1.76
   Palmitoyl-CoA + 11-cis-Retinol <-> CoA + 11-cis-Retinyl palmitate  (cytosol_0)
   Genes: fig|6666666.1052199.peg.3670